Purine metabolism in Finegoldia magna
Subsystem of 1260.177 (emmamglass/Bacterial_Pathogens_GENRE_Database), a genome-scale metabolic model of Finegoldia magna. It holds 81 reactions and 99 genes.
The model file names no subsystems; reactions are grouped by the subsystem or pathway that their identifiers have in BiGG, VMH, KEGG or MetaCyc, so a group may be only a fragment of its pathway.
The model names genes by KEGG entries, such as nmk:CHR53_23625. These are probably homologs, not this organism's own genes.

- 2',3'-Cyclic GMP + H2O <-> Gp + H+ in the cytosol. 2',3'-Cyclic GMP 3'-nucleotidohydrolase (EC 3.1.4.16), encoded by nmk:CHR53_23625.
- H2O + Gp -> Guanosine + Phosphate in the cytosol. 3'-nucleotidase (GMP) (EC 3.1.3.6), encoded by nmk:CHR53_23625.
- GMP + H2O <-> Phosphate + Guanosine in the cytosol. 5'-AMP nucleotidase (EC 3.1.3.5), encoded by nmk:CHR53_23625 or flu:CHH17_05025 or bsm:BSM4216_1279 or bana:BARAN1_0251 or panc:E2636_11675 or ocn:CUC15_17340 or gpa:GPA_27650.
- H2O + Guanosine <-> Guanine + beta-D-Ribofuranose in the cytosol. Guanosine ribohydrolase (EC 3.2.2.1), encoded by tta:Theth_1215.
- Guanine + PRPP -> PPi + H+ + GMP in the cytosol. Diphosphate 5-Phospho-Alpha-D-Ribosyltransferase (EC 2.4.2.22, 2.4.2.7, 2.4.2.8), encoded by fma:FMG_0995 or fma:FMG_1031 or fma:FMG_0397 or fma:FMG_0806 or syf:Synpcc7942_2454.
- ATP + H+ + GMP <-> ADP + GDP in the cytosol. Guanylate Kinase (EC 2.7.4.8), encoded by fma:FMG_0657.
- Guanine + deoxyribose-1-phosphate -> Phosphate + Deoxyguanosine in the cytosol. Deoxyguanosine:orthophosphate ribosyltransferase (EC 2.4.2.1, 2.4.2.4), encoded by apv:Apar_0977 or fma:FMG_0404.
- H2O + dGTP <-> Triphosphate + Deoxyguanosine + H+ in the cytosol. dGTP triphosphohydrolase (EC 3.1.5.1), encoded by fma:FMG_0825.
- Guanine + Ribose 1-phosphate -> Phosphate + Guanosine in the cytosol. Purine Nucleoside Phosphorylase (EC 2.4.2.1, 2.4.2.15), encoded by apv:Apar_0977 or fma:FMG_0404.
- H2O + Inosine <-> HYXN + beta-D-Ribofuranose in the cytosol. Inosinase (EC 3.2.2.1, 3.2.2.2), encoded by tta:Theth_1215.
- HYXN + PRPP -> PPi + H+ + IMP in the cytosol. Hypoxanthine Phosphoribosyltransferase (EC 2.4.2.8), encoded by fma:FMG_0995 or fma:FMG_0806.
- IMP + H2O <-> Inosine + Phosphate in the cytosol. 5'-AMP nucleotidase (EC 3.1.3.5, 3.1.3.99), encoded by nmk:CHR53_23625 or flu:CHH17_05025 or bsm:BSM4216_1279 or bana:BARAN1_0251 or panc:E2636_11675 or ocn:CUC15_17340 or gpa:GPA_27650.
- H2O + NAD + IMP <-> NADH + H+ + XMP in the cytosol. IMP dehydrogenase (EC 1.1.1.205), encoded by fma:FMG_0309 or tpi:TREPR_0226.
- XMP + H2O -> Xanthosine + Phosphate in the cytosol. Xanthosine 5'-Phosphate Phosphohydrolase (EC 3.1.3.5), encoded by nmk:CHR53_23625 or flu:CHH17_05025 or bsm:BSM4216_1279 or bana:BARAN1_0251 or panc:E2636_11675 or ocn:CUC15_17340 or gpa:GPA_27650.
- H2O + Xanthosine <-> D-Ribose + XAN in the cytosol. RXN0-363 (EC 3.2.2.1, 3.2.2.8), encoded by tta:Theth_1215.
- XAN + PRPP -> PPi + H+ + XMP in the cytosol. Xmp:Pyrophosphate Phosphoribosyltransferase (EC 2.4.2.22, 2.4.2.8), encoded by fma:FMG_0995 or fma:FMG_1031 or fma:FMG_0806.
- ATP + NH3 + XMP -> PPi + AMP + 3 H+ + GMP in the cytosol. Gmp Synthetase (EC 6.3.4.1, 6.3.5.2), encoded by fma:FMG_0314.
- H2O + ATP + L-Glutamine + XMP -> PPi + AMP + L-Glutamate + 3 H+ + GMP in the cytosol. GMP synthase (EC 6.3.5.2), encoded by fma:FMG_0314.
- H2O + NAD + XAN <-> Urate + NADH + H+ in the cytosol. Xanthine Dehydrogenase (EC 1.1.1.204, 1.17.1.4), encoded by mtho:MOTHE_c19970 or bsu:BSU32510.
- NADH + O2 + H+ + Urate -> 5-Hydroxyisourate + H2O + NAD in the cytosol. Urate,Nadh:Oxygen Oxidoreductase (5-Hydroxyisourate Forming) (EC 1.14.13.113), encoded by kgy:EHF36_08190.
- H2O + NAD + HYXN <-> NADH + H+ + XAN in the cytosol. Hypoxanthine:Nad+ Oxidoreductase (EC 1.17.1.4), encoded by mtho:MOTHE_c19970 or bsu:BSU32510.
- XAN + Ribose 1-phosphate -> Phosphate + Xanthosine in the cytosol. Xanthosine:Orthophosphate Ribosyltransferase (EC 2.4.2.-, 2.4.2.1), encoded by apv:Apar_0977 or fma:FMG_0404.
- GTP + L-Aspartate + IMP -> Adenylosuccinate + Phosphate + GDP + 2 H+ in the cytosol. ADENYLOSUCCINATE-SYNTHASE-RXN (EC 6.3.4.4), encoded by fma:FMG_0136.
- Adenylosuccinate <-> AMP + Fumarate in the cytosol. 6-N-(1,2-dicarboxyethyl)AMP AMP-lyase (EC 4.3.2.2), encoded by fma:FMG_1358.
- SAICAR <-> Fumarate + AICAR in the cytosol. 6-N-(1,2-Dicarboxyethyl)Amp Amp-Lyase (EC 4.3.2.2), encoded by fma:FMG_1358.
- 10-Formyltetrahydrofolate + AICAR <-> FAICAR + Tetrahydrofolate in the cytosol. 10-Formyltetrahydrofolate:5'-phosphoribosyl-5-amino-4- (EC 2.1.2.3), encoded by fma:FMG_1360.
- 10-Formyltetrahydrofolate + GAR <-> H+ + Tetrahydrofolate + N-Formyl-GAR in the cytosol. Phosphoribosylglycinamide Formyltransferase (EC 2.1.2.2), encoded by fma:FMG_1361.
- H2O + ATP + L-Glutamine + N-Formyl-GAR -> 5'-Phosphoribosylformylglycinamidine + ADP + Phosphate + L-Glutamate + H+ in the cytosol. Phosphoribosylformylglycinamidine Synthase (EC 6.3.5.3), encoded by fma:FMG_1359.
- ATP + 5'-Phosphoribosylformylglycinamidine <-> ADP + Phosphate + H+ + AIR in the cytosol. Phosphoribosylformylglycinamidine Cyclo-Ligase (EC 6.3.3.1), encoded by clt:CM240_2724 or fma:FMG_0311.
- FAICAR -> H2O + IMP in the cytosol. IMP 1,2-hydrolase (decyclizing) (EC 2.1.2.3, 3.5.4.10), encoded by fma:FMG_1360.
- HYXN + Ribose 1-phosphate -> Phosphate + Inosine in the cytosol. Inosine:Phosphate Alpha-D-Ribosyltransferase (EC 2.4.2.1, 2.4.2.15), encoded by apv:Apar_0977 or fma:FMG_0404.
- HYXN + deoxyribose-1-phosphate -> Deoxyinosine + Phosphate in the cytosol. Deoxyinosine:orthophosphate ribosyltransferase (EC 2.4.2.1, 2.4.2.4), encoded by apv:Apar_0977 or fma:FMG_0404.
- H2O + Adenosine <-> Adenine + beta-D-Ribofuranose in the cytosol. N-Ribosyladenine Ribohydrolase (EC 3.2.2.1, 3.2.2.7), encoded by tta:Theth_1215.
- Adenine + PRPP -> PPi + AMP + H+ in the cytosol. ADENPRIBOSYLTRAN-RXN (EC 2.4.2.7, 2.4.2.8), encoded by fma:FMG_0995 or fma:FMG_0397 or fma:FMG_0806 or syf:Synpcc7942_2454.
- Phosphate + Adenosine <-> Adenine + Ribose 1-phosphate in the cytosol. Purine Nucleoside Phosphorylase (EC 2.4.2.1), encoded by apv:Apar_0977 or fma:FMG_0404.
- Adenine + deoxyribose-1-phosphate -> Phosphate + Deoxyadenosine in the cytosol. Deoxyadenosine:orthophosphate ribosyltransferase (EC 2.4.2.1), encoded by apv:Apar_0977 or fma:FMG_0404.
- H2O + AMP <-> alpha-D-Ribose 5-phosphate + Adenine in the cytosol. Amp Phosphoribohydrolase (EC 3.2.2.4), encoded by hmar:HVMH_2005.
- 2',3'-Cyclic AMP + H2O <-> 3'-AMP + H+ in the cytosol. 2',3'-Cyclic AMP 3'-nucleotidohydrolase (EC 3.1.4.16), encoded by nmk:CHR53_23625.
- H2O + 3'-AMP -> Phosphate + Adenosine in the cytosol. 3'-Adenosine monophosphate phosphohydrolase (EC 3.1.3.6), encoded by nmk:CHR53_23625.
- H2O + AMP -> Adenosine + Phosphate in the cytosol. 5'-Nucleotidase (EC 3.1.3.5), encoded by nmk:CHR53_23625 or flu:CHH17_05025 or bsm:BSM4216_1279 or bana:BARAN1_0251 or panc:E2636_11675 or ocn:CUC15_17340 or gpa:GPA_27650.
- dAMP + H2O -> Deoxyadenosine + Phosphate in the cytosol. 2'-Deoxyadenosine 5'-monophosphate phosphohydrolase (EC 3.1.3.5), encoded by nmk:CHR53_23625 or flu:CHH17_05025 or bsm:BSM4216_1279 or bana:BARAN1_0251 or panc:E2636_11675 or ocn:CUC15_17340 or gpa:GPA_27650.
- H2O + ATP -> ADP + Phosphate + H+ in the cytosol. 3.6.4.9-RXN (EC 3.6.1.15, 3.6.1.3, 3.6.1.5), encoded by apv:Apar_0439 or dvl:Dvul_0060 or cfm:BJL90_02685 or pmuc:ING2E5A_0623 or fma:FMG_0399 or saf:SULAZ_1426 or aaxa:NCTC10138_00241.
- ADPribose + H2O -> ribose-5-phosphate + AMP + 2 H+ in the cytosol. Adp-Ribose Pyrophosphatase (EC 3.6.1.-, 3.6.1.13, 3.6.1.21), encoded by bkw:BkAM31D_06240 or fma:FMG_0836.
- PPi -> ATP in the cytosol. AMP polynucleotidylexotransferase (EC 2.7.7.19, 2.7.7.48, 2.7.7.6), encoded by fma:FMG_1117 or fma:FMG_0181 or fma:FMG_0658 or coo:CCU_27490 or fma:FMG_1118.
- PPi -> GTP in the cytosol. Gtp:Rna Guanylyltransferase (Dna-Directed) (EC 2.7.7.48, 2.7.7.6), encoded by fma:FMG_1117 or fma:FMG_0181 or fma:FMG_0658 or coo:CCU_27490 or fma:FMG_1118.
- APS + PPi -> Sulfate + ATP in the cytosol. Sulfate Adenylyltransferase (EC 2.7.7.4), encoded by nmv:NITMOv2_0338 or pmob:HG718_01310 or brk:CWS35_01960 or hhl:Halha_2370 or gak:X907_0578 or ksc:CD178_02331 or ccm:Ccan_09130.
- ATP + APS <-> 3-phosphoadenylylsulfate + ADP + H+ in the cytosol. Adenylylsulfate Kinase (EC 2.7.1.25), encoded by nmv:NITMOv2_0338 or mup:A0256_17790 or pmob:HG718_01310 or brk:CWS35_01960 or hhl:Halha_2370 or gak:X907_0578 or ksc:CD178_02331.
- PPi -> dATP in the cytosol. Deoxyadenosine 5'-Triphosphate:Dna Deoxynucleotidyltransferase (Dna-Directed) (EC 2.7.7.7), encoded by taf:THA_1713 or sti:Sthe_0940 or fma:FMG_0731 or fma:FMG_0343 or fma:FMG_1126 or san:gbs1312 or tta:Theth_0585 or fma:FMG_1003 or rgn:RGna_12450 or fma:FMG_0787 or mesp:C1M53_11155 or fma:FMG_0512 or lbj:LBJ_3001 or fma:FMG_0002.
- ATP + trdrd <-> H2O + dATP + trdox in the cytosol. 2'-Deoxyadenosine 5'-Triphosphate:Oxydized-Thioredoxin 2'-Oxidoreductase (EC 1.17.4.2), encoded by cace:CACET_c36640.
- Phosphoenolpyruvate + H+ + dADP <-> Pyruvate + dATP in the cytosol. dATP:pyruvate 2-O-phosphotransferase (EC 2.7.1.40), encoded by fma:FMG_1001.
- GDP + Phosphoenolpyruvate + H+ <-> Pyruvate + GTP in the cytosol. GTP:pyruvate 2-O-phosphotransferase (EC 2.7.1.40), encoded by fma:FMG_1001.
- Phosphoenolpyruvate + H+ + dGDP <-> Pyruvate + dGTP in the cytosol. dATP:pyruvate O2-phosphotransferase (EC 2.7.1.40), encoded by fma:FMG_1001.
- GTP + trdrd <-> H2O + dGTP + trdox in the cytosol. 2'-Deoxyguanosine 5'-Triphosphate:Oxydized-Thioredoxin 2'-Oxidoreductase (EC 1.17.4.2), encoded by cace:CACET_c36640.
- H2O + dGTP -> PPi + 2 H+ + dGMP in the cytosol. 2'-Deoxyguanosine 5'-triphosphate diphosphohydrolase (EC 3.6.1.-, 3.6.1.19), encoded by fma:FMG_0573.
- dGMP + H2O -> Deoxyguanosine + Phosphate in the cytosol. 2'-Deoxyguanosine 5'-monophosphate phosphohydrolase (EC 3.1.3.5), encoded by nmk:CHR53_23625 or flu:CHH17_05025 or bsm:BSM4216_1279 or bana:BARAN1_0251 or panc:E2636_11675 or ocn:CUC15_17340 or gpa:GPA_27650.
- ATP + H+ + dGMP <-> ADP + dGDP in the cytosol. Dgmp Phosphotransferase (EC 2.7.4.12, 2.7.4.8), encoded by fma:FMG_0657.
- GDP + trdrd <-> dGDP + H2O + trdox in the cytosol. 2'-Deoxyguanosine 5'-diphosphate:oxidized-thioredoxin (EC 1.17.4.1), encoded by fma:FMG_1236 or fma:FMG_1316.
- ADP + trdrd <-> H2O + dADP + trdox in the cytosol. 2'-Deoxyadenosine 5'-diphosphate:oxidized-thioredoxin (EC 1.17.4.1), encoded by fma:FMG_1236 or fma:FMG_1316.
- ATP + H+ + dAMP <-> dADP + ADP in the cytosol. Atp:Damp Phosphotransferase (EC 2.7.4.11, 2.7.4.3), encoded by fma:FMG_0176.
- PPi -> dGTP in the cytosol. Deoxyguanosine 5'-Triphosphate:Dna Deoxynucleotidyltransferase (Dna-Directed) (EC 2.7.7.7), encoded by taf:THA_1713 or sti:Sthe_0940 or fma:FMG_0731 or fma:FMG_0343 or fma:FMG_1126 or san:gbs1312 or tta:Theth_0585 or fma:FMG_1003 or rgn:RGna_12450 or fma:FMG_0787 or mesp:C1M53_11155 or fma:FMG_0512 or lbj:LBJ_3001 or fma:FMG_0002.
- ATP -> cAMP + PPi + H+ in the cytosol. Adenylate Cyclase, Nucleus (EC 4.6.1.1), encoded by arp:NIES39_A07050 or hau:Haur_2161 or aba:Acid345_2395 or fma:FMG_0704 or ter:Tery_3412 or msl:Msil_1887 or lfs:HFV01_24045 or lbo:LBWT_16550 or len:LEP3755_10520 or ccx:COCOR_04000 or arp:NIES39_E02730 or bof:FQV39_14950 or spkc:KC8_06955.
- H2O + cAMP -> AMP + H+ in the cytosol. Adenosine 3',5'-Phosphate 5'-Nucleotidohydrolase, Nucleus (EC 3.1.4.17, 3.1.4.53), encoded by eio:H9L01_08020.
- GTP -> cGMP + PPi + H+ in the cytosol. Guanylate Cyclase, Nucleus (EC 4.6.1.1, 4.6.1.2), encoded by arp:NIES39_A07050 or hau:Haur_2161 or aba:Acid345_2395 or fma:FMG_0704 or ter:Tery_3412 or msl:Msil_1887 or lfs:HFV01_24045 or lbo:LBWT_16550 or len:LEP3755_10520 or ccx:COCOR_04000 or arp:NIES39_E02730 or bof:FQV39_14950 or spkc:KC8_06955.
- 5'-Phosphoribosyl-4-carboxy-5-aminoimidazole -> 5-phosphoribosyl-5-carboxyaminoimidazole + H+ in the cytosol. 5-carboxyamino-1-(5-phospho-D-ribosyl)imidazole carboxymutase (EC 5.4.99.18), encoded by fma:FMG_0310.
- ATP + AMP + H+ <-> 2 ADP in the cytosol. Adenylokinase (EC 2.7.4.3), encoded by fma:FMG_0176.
- ATP + L-Aspartate + 5'-Phosphoribosyl-4-carboxy-5-aminoimidazole -> SAICAR + ADP + Phosphate + 2 H+ in the cytosol. Phosphoribosylaminoimidazole-Succinocarboxamide Synthetase (EC 6.3.2.6), encoded by fma:FMG_1363.
- 5-Amino-4-imidazolecarboxyamide + PRPP -> AICAR + PPi + H+ in the cytosol. 1-(5'-Phosphoribosyl)-5-Amino-4-Imidazolecarboxamide:Pyrophosphate Phosphoribosyltransferase (EC 2.4.2.7), encoded by fma:FMG_0397 or syf:Synpcc7942_2454.
- ADP + 2 H+ + Carbamoylphosphate -> ATP + CO2 + NH3 in the cytosol. ATP:carbamate phosphotransferase (EC 2.7.2.2), encoded by fma:FMG_1016.
- Phosphate -> GDP in the cytosol. Polyribonucleotide:Phosphate Guanylyltransferase (EC 2.7.7.8), encoded by oat:OAN307_c46250 or ped:ING2D1G_0790 or fma:FMG_0761.
- Phosphate -> ADP in the cytosol. Polyribonucleotide:Phosphate Adenylyltransferase (EC 2.7.7.8), encoded by oat:OAN307_c46250 or ped:ING2D1G_0790 or fma:FMG_0761.
- ATP + GTP <-> AMP + 2 H+ + Guanosine 5'-triphosphate,3'-diphosphate in the cytosol. Gtp Diphosphokinase (EC 2.7.6.5), encoded by fma:FMG_0810 or bprl:CL2_16690.
- Guanosine 5'-triphosphate,3'-diphosphate + H2O -> Guanosine 3',5'-bis(diphosphate) + Phosphate + H+ in the cytosol. Guanosine-5'-Triphosphate,3'-Diphosphate Pyrophosphatase (EC 3.6.1.11, 3.6.1.40), encoded by fma:FMG_0440.
- H2O + Guanosine 3',5'-bis(diphosphate) -> PPi + GDP in the cytosol. Guanosine-3',5'-bis(diphosphate) 3'-pyrophosphohydrolase (EC 3.1.7.2), encoded by fma:FMG_0810.
- H2O + L-Glutamine + PRPP -> 5-Phosphoribosylamine + PPi + L-Glutamate + H+ in the cytosol. Glutamine Ribosylpyrophosphate 5-Phosphate Amidotransferase (EC 2.4.2.14), encoded by fma:FMG_1362.
- ATP + APS -> Sulfate + H+ + AppppA in the cytosol. APS:ATP adenylyltransferase (EC 2.7.7.53), encoded by apb:SAR116_1362.
- AppppA + H2O <-> ATP + AMP + H+ in the cytosol. P1,P4-Bis(5'-Adenosyl)-Tetraphosphate Adenylohydrolase (EC 3.6.1.17, 3.6.1.61), encoded by bts:Btus_1250.
- ATP + ADP -> Phosphate + H+ + AppppA in the cytosol. ADP:ATP adenylyltransferase (EC 2.7.7.53), encoded by apb:SAR116_1362.
- dITP + H2O -> dIMP + PPi + 2 H+ in the cytosol. 2'-Deoxyinosine-5'-triphosphate pyrophosphohydrolase (EC 3.6.1.-, 3.6.1.19), encoded by fma:FMG_0573.
- XTP + H2O -> PPi + 2 H+ + XMP in the cytosol. XTP pyrophosphohydrolase (EC 3.6.1.-, 3.6.1.19, 3.6.1.66), encoded by fma:FMG_0573.
- H2O + GTP -> PPi + 2 H+ + GMP in the cytosol. GTP diphosphohydrolase (diphosphate-forming) (EC 3.6.1.19, 3.6.1.8), encoded by fma:FMG_0573.
- H2O + ITP -> PPi + 2 H+ + IMP in the cytosol. Inosine 5'-triphosphate pyrophosphohydrolase (EC 3.6.1.-, 3.6.1.19, 3.6.1.8), encoded by fma:FMG_0573.